AGORA2 Enterococcus faecium ATCC 8459: Beta-alanine metabolism
Organism: Enterococcus faecium ATCC 8459
3 reactions and 10 genes.

- 4-Aminobutanal + H2O + NAD+ → 4-Aminobutanoate + 2 H+ + NADH in the cytosol. Aminobutyraldehyde Dehydrogenase (EC 1.2.1.-, 1.2.1.19, 1.2.1.3), encoded by E6A31_RS02070 or I581_RS04070.
- beta-Alanopine + H2O + NAD+ ⇌ beta-alanine + H+ + NADH + Pyruvate in the cytosol. N-(D-1-carboxyethyl)-beta-alanine:NAD+ oxidoreductase(beta-alanine-forming), encoded by E6A31_RS08025 or I581_RS07825 or I581_RS12295 or I581_RS08190 or WP_002293712.1 or WP_002288392.1.
- H2O + N-Acetyl-beta-alanine ⇌ Acetate + beta-alanine in the cytosol. N-Acetyl-beta-alanine amidohydrolase, encoded by I581_RS13870 or nagA.